Biosynthesis of secondary metabolites - Acinetobacter baumannii BJAB0715 (part 3 of 3)
KEGG pathway abab01110
Organism: Acinetobacter baumannii BJAB0715 (Prokaryotes > Bacteria > other Gammaproteobacteria > Acinetobacter)
Derived from the reference map by orthology, which does not show that the pathway is active here.

Further reactions:
* L-Glutamate 5-semialdehyde <=> L-Glutamyl 5-phosphate. L-Glutamate 5-semialdehyde + Orthophosphate + NADP+ <=> L-Glutamyl 5-phosphate + NADPH + H+ (R03313, EC 1.2.1.41). Catalysed by glutamate-5-semialdehyde dehydrogenase: BJAB0715_00529.
* N-Acetyl-L-glutamate 5-semialdehyde <=> N-Acetyl-L-glutamate 5-phosphate. N-Acetyl-L-glutamate 5-semialdehyde + Orthophosphate + NADP+ <=> N-Acetyl-L-glutamate 5-phosphate + NADPH + H+ (R03443, EC 1.2.1.38). Catalysed by N-acetyl-gamma-glutamyl-phosphate reductase: BJAB0715_02171.
* N-Methylputrescine <=> 1-Methylpyrrolinium. N-Methylputrescine + Oxygen + H+ <=> 1-Methylpyrrolinium + Hydrogen peroxide + Ammonia (R04027, EC 1.4.3.21). Catalysed by primary-amine oxidase: BJAB0715_02112.
* sn-Glycerol 3-phosphate <=> Glycerone phosphate. sn-Glycerol 3-phosphate + NAD+ <=> Glycerone phosphate + NADH + H+ (R00842, EC 1.1.1.94). Catalysed by glycerol-3-phosphate dehydrogenase (NAD(P)+): BJAB0715_02654.
* sn-Glycerol 3-phosphate <=> Glycerone phosphate. sn-Glycerol 3-phosphate + NADP+ <=> Glycerone phosphate + NADPH + H+ (R00844, EC 1.1.1.94). Catalysed by glycerol-3-phosphate dehydrogenase (NAD(P)+): BJAB0715_02654.
* sn-Glycerol 3-phosphate <=> Glycerone phosphate. sn-Glycerol 3-phosphate + FAD <=> Glycerone phosphate + FADH2 (R00848, EC 1.1.5.3). Catalysed by glycerol-3-phosphate dehydrogenase: BJAB0715_03044.
* sn-Glycerol 3-phosphate <=> 1-Acyl-sn-glycerol 3-phosphate. sn-Glycerol 3-phosphate + Acyl-CoA <=> 1-Acyl-sn-glycerol 3-phosphate + CoA (R00851, EC 2.3.1.15). Catalysed by glycerol-3-phosphate O-acyltransferase: BJAB0715_03443.
* D-Ribulose 5-phosphate <=> D-Xylulose 5-phosphate (R01529, EC 5.1.3.1). Catalysed by ribulose-phosphate 3-epimerase: BJAB0715_00694.
* 2-Polyprenyl-6-methoxyphenol <=> 2-Polyprenyl-6-methoxy-1,4-benzoquinone. 2-Polyprenyl-6-methoxyphenol + Oxygen <=> 2-Polyprenyl-6-methoxy-1,4-benzoquinone + H2O (R08773, EC 1.14.13.-). Catalysed by 2-octaprenyl-6-methoxyphenol hydroxylase: BJAB0715_01224.
* 2-Polyprenyl-6-methoxy-1,4-benzoquinone <=> 2-Polyprenyl-3-methyl-6-methoxy-1,4-benzoquinone. 2-Polyprenyl-6-methoxy-1,4-benzoquinone + S-Adenosyl-L-methionine <=> 2-Polyprenyl-3-methyl-6-methoxy-1,4-benzoquinone + S-Adenosyl-L-homocysteine (R08774). Catalysed by demethylmenaquinone methyltransferase / 2-methoxy-6-polyprenyl-1,4-benzoquinol methylase: BJAB0715_00389.
* 2-Polyprenyl-3-methyl-6-methoxy-1,4-benzoquinone <=> 2-Polyprenyl-3-methyl-5-hydroxy-6-methoxy-1,4-benzoquinone. 2-Polyprenyl-3-methyl-6-methoxy-1,4-benzoquinone + Reduced acceptor + Oxygen <=> 2-Polyprenyl-3-methyl-5-hydroxy-6-methoxy-1,4-benzoquinone + Acceptor + H2O (R08775, EC 1.14.13.-). Catalysed by 3-demethoxyubiquinol 3-hydroxylase: BJAB0715_02517.
* D-Fructose 1,6-bisphosphate <=> Glycerone phosphate + D-Glyceraldehyde 3-phosphate (R01068, EC 4.1.2.13). Catalysed by fructose-bisphosphate aldolase, class II: BJAB0715_01776.
* D-Glyceraldehyde 3-phosphate <=> Glycerone phosphate (R01015, EC 5.3.1.1). Catalysed by triosephosphate isomerase (TIM): BJAB0715_00371.
* D-Glyceraldehyde 3-phosphate <=> 3-Phospho-D-glyceroyl phosphate. D-Glyceraldehyde 3-phosphate + Orthophosphate + NAD+ <=> 3-Phospho-D-glyceroyl phosphate + NADH + H+ (R01061, EC 1.2.1.12). Catalysed by glyceraldehyde 3-phosphate dehydrogenase (phosphorylating): BJAB0715_01336, BJAB0715_02906.
* D-Glyceraldehyde 3-phosphate + D-Fructose 6-phosphate <=> D-Erythrose 4-phosphate + D-Xylulose 5-phosphate. D-Fructose 6-phosphate + D-Glyceraldehyde 3-phosphate <=> D-Erythrose 4-phosphate + D-Xylulose 5-phosphate (R01067, EC 2.2.1.1). Catalysed by transketolase: BJAB0715_01750.
* D-Glyceraldehyde 3-phosphate + Sedoheptulose 7-phosphate <=> D-Xylulose 5-phosphate + D-Ribose 5-phosphate. Sedoheptulose 7-phosphate + D-Glyceraldehyde 3-phosphate <=> D-Ribose 5-phosphate + D-Xylulose 5-phosphate (R01641, EC 2.2.1.1). Catalysed by transketolase: BJAB0715_01750.
* D-Ribose 5-phosphate <=> 5-Phospho-alpha-D-ribose 1-diphosphate. ATP + D-Ribose 5-phosphate <=> AMP + 5-Phospho-alpha-D-ribose 1-diphosphate (R01049, EC 2.7.6.1). Catalysed by ribose-phosphate pyrophosphokinase: BJAB0715_00821, BJAB0715_02020.
* D-Ribose 5-phosphate <=> D-Ribulose 5-phosphate (R01056, EC 5.3.1.6). Catalysed by ribose 5-phosphate isomerase A: BJAB0715_02175.
* D-Glyceraldehyde 3-phosphate + Sedoheptulose 7-phosphate <=> D-Erythrose 4-phosphate + D-Fructose 6-phosphate. Sedoheptulose 7-phosphate + D-Glyceraldehyde 3-phosphate <=> D-Erythrose 4-phosphate + D-Fructose 6-phosphate (R08575, EC 2.2.1.2). Catalysed by transaldolase: BJAB0715_02316.
* D-Fructose 6-phosphate <=> D-Fructose 1,6-bisphosphate. D-Fructose 1,6-bisphosphate + H2O <=> D-Fructose 6-phosphate + Orthophosphate (R00762, EC 3.1.3.11). Catalysed by fructose-1,6-bisphosphatase I: BJAB0715_02968.
* 2-Oxoadipate <=> Glutaryl-CoA. 2-Oxoadipate + CoA + NAD+ <=> Glutaryl-CoA + CO2 + NADH + H+ (R01933, EC 1.2.1.-). Catalysed by dihydrolipoyl dehydrogenase: BJAB0715_01922, BJAB0715_03081, BJAB0715_03335; 2-oxoglutarate dehydrogenase E2 component (dihydrolipoamide succinyltransferase): BJAB0715_03082.
* Glutaryl-CoA <=> Crotonoyl-CoA. Glutaryl-CoA + Electron-transferring flavoprotein <=> Crotonoyl-CoA + Reduced electron-transferring flavoprotein + CO2 (R02488, EC 1.3.8.6). Catalysed by glutaryl-CoA dehydrogenase: BJAB0715_00707.
* Indole <=> L-Tryptophan. L-Serine + Indole <=> L-Tryptophan + H2O (R00674, EC 4.2.1.20). Catalysed by tryptophan synthase alpha chain: BJAB0715_03268; tryptophan synthase beta chain: BJAB0715_01912, BJAB0715_03274.
* Shikimate <=> 3-Dehydroshikimate. Shikimate + PQQ <=> 3-Dehydroshikimate + PQQH2 (R02415, EC 1.1.5.8). Catalysed by quinate dehydrogenase (quinone): BJAB0715_02136.
* Urea <=> Urea-1-carboxylate. ATP + Urea + HCO3- <=> ADP + Orthophosphate + Urea-1-carboxylate (R00774, EC 6.3.4.6). Catalysed by urea/guanidine carboxylase: BJAB0715_01455.
* Urea-1-carboxylate <=> CO2. Urea-1-carboxylate + H2O <=> 2 CO2 + 2 Ammonia (R00005, EC 3.5.1.54). Catalysed by allophanate hydrolase: BJAB0715_01461.
* Propanoyl-CoA <=> (S)-Methylmalonyl-CoA. ATP + Propanoyl-CoA + HCO3- <=> ADP + Orthophosphate + (S)-Methylmalonyl-CoA (R01859, EC 6.4.1.3). Catalysed by acetyl-CoA/propionyl-CoA/long-chain acyl-CoA carboxylase, biotin carboxylase, biotin carboxyl carrier protein: BJAB0715_01446.
* Prephenate <=> 3-(4-Hydroxyphenyl)pyruvate. Prephenate + NAD+ <=> 3-(4-Hydroxyphenyl)pyruvate + CO2 + NADH + H+ (R01728, EC 1.3.1.12). Catalysed by cyclohexadieny/prephenate dehydrogenase / 3-phosphoshikimate 1-carboxyvinyltransferase: BJAB0715_02675.
* Isocitrate <=> Oxalosuccinate. Isocitrate + NADP+ <=> Oxalosuccinate + NADPH + H+ (R01899, EC 1.1.1.42). Catalysed by isocitrate dehydrogenase: BJAB0715_02867, BJAB0715_02870.
* Oxalosuccinate <=> 2-Oxoglutarate. Oxalosuccinate <=> 2-Oxoglutarate + CO2 (R00268, EC 1.1.1.42). Catalysed by isocitrate dehydrogenase: BJAB0715_02867, BJAB0715_02870.
* (S)-Malate <=> Oxaloacetate. (S)-Malate + Quinone <=> Oxaloacetate + Hydroquinone (R00361, EC 1.1.5.4). Catalysed by malate dehydrogenase (quinone): BJAB0715_01039.
* (S)-Malate <=> Fumarate. (S)-Malate <=> Fumarate + H2O (R01082, EC 4.2.1.2). Catalysed by fumarate hydratase, class I: BJAB0715_00521; fumarate hydratase, class II: BJAB0715_02262.
* D-Glucose 1-phosphate <=> alpha-D-Glucose 6-phosphate (R00959, EC 5.4.2.2). Catalysed by phosphomannomutase / phosphoglucomutase: BJAB0715_00873.
* alpha-D-Glucose 6-phosphate <=> beta-D-Glucose 6-phosphate (R02739, EC 5.3.1.9). Catalysed by glucose-6-phosphate isomerase: BJAB0715_00113.
* D-Glucono-1,5-lactone 6-phosphate <=> 6-Phospho-D-gluconate. D-Glucono-1,5-lactone 6-phosphate + H2O <=> 6-Phospho-D-gluconate (R02035, EC 3.1.1.31). Catalysed by 6-phosphogluconolactonase: BJAB0715_02301.
* alpha-D-Glucose 6-phosphate <=> beta-D-Fructose 6-phosphate (R02740, EC 5.3.1.9). Catalysed by glucose-6-phosphate isomerase: BJAB0715_00113.
* alpha-D-Glucose 6-phosphate <=> D-Fructose 6-phosphate (R13199, EC 5.3.1.9). Catalysed by glucose-6-phosphate isomerase: BJAB0715_00113.
* D-Glucose 1-phosphate <=> D-Glucose 6-phosphate (R08639, EC 5.4.2.2). Catalysed by phosphomannomutase / phosphoglucomutase: BJAB0715_00873.
* D-Gluconic acid <=> 6-Phospho-D-gluconate. ATP + D-Gluconic acid <=> ADP + 6-Phospho-D-gluconate (R01737, EC 2.7.1.12). Catalysed by gluconokinase: BJAB0715_00527.
* D-Glucose <=> D-Glucono-1,5-lactone. D-Glucose + Ubiquinone <=> D-Glucono-1,5-lactone + Ubiquinol (R06620, EC 1.1.5.2). Catalysed by quinoprotein glucose dehydrogenase: BJAB0715_02217, BJAB0715_03247.
* D-Glucose 6-phosphate <=> D-Fructose 6-phosphate (R00771, EC 5.3.1.9). Catalysed by glucose-6-phosphate isomerase: BJAB0715_00113.
* 1D-myo-Inositol 3-phosphate <=> myo-Inositol. 1D-myo-Inositol 3-phosphate + H2O <=> myo-Inositol + Orthophosphate (R01187, EC 3.1.3.25). Catalysed by myo-inositol-1(or 4)-monophosphatase: BJAB0715_03459.
* L-Homoserine <=> O-Succinyl-L-homoserine. Succinyl-CoA + L-Homoserine <=> CoA + O-Succinyl-L-homoserine (R01777, EC 2.3.1.46). Catalysed by homoserine O-acetyltransferase/O-succinyltransferase: BJAB0715_00512.
* Succinate <=> Succinyl-CoA. ATP + Succinate + CoA <=> ADP + Orthophosphate + Succinyl-CoA (R00405, EC 6.2.1.5). Catalysed by succinyl-CoA synthetase alpha subunit: BJAB0715_03079; succinyl-CoA synthetase beta subunit: BJAB0715_03080.
* Succinate <=> Fumarate. Quinone + Succinate <=> Hydroquinone + Fumarate (R02164, EC 1.3.5.1). Catalysed by succinate dehydrogenase flavoprotein subunit: BJAB0715_03086; succinate dehydrogenase iron-sulfur subunit: BJAB0715_03085; succinate dehydrogenase cytochrome b subunit: BJAB0715_03088; succinate dehydrogenase membrane anchor subunit: BJAB0715_03087.
* Succinate <=> Succinyl-CoA. Succinyl-CoA + Acetate <=> Acetyl-CoA + Succinate (R10343, EC 2.8.3.18). Catalysed by succinyl-CoA:acetate CoA-transferase: BJAB0715_03584.
* L-Threonine <=> 2-Oxobutanoate. L-Threonine <=> 2-Oxobutanoate + Ammonia (R00996, EC 4.3.1.19). Catalysed by threonine dehydratase: BJAB0715_02176, BJAB0715_03193.
* beta-Citronellol <=> (R)-(+)-Citronellal. beta-Citronellol + NAD+ <=> (R)-(+)-Citronellal + NADH + H+ (R10125, EC 1.1.1.-). Catalysed by citronellol/citronellal dehydrogenase: BJAB0715_03360.
* Penicillin <=> 6-Aminopenicillanate. Penicillin + H2O <=> Carboxylate + 6-Aminopenicillanate (R02170, EC 3.5.1.11). Catalysed by penicillin G amidase: BJAB0715_02109.
* Fe-coproporphyrin III <=> Coproporphyrin III. Fe-coproporphyrin III + 2 H+ <=> Coproporphyrin III + Fe2+ (R11329, EC 4.99.1.9). Catalysed by protoporphyrin/coproporphyrin ferrochelatase: BJAB0715_00419.
* Aminofructose 6-phosphate <=> Iminoerythrose 4-phosphate. Aminofructose 6-phosphate + D-Ribose 5-phosphate <=> Iminoerythrose 4-phosphate + Sedoheptulose 7-phosphate (R06590, EC 2.2.1.1). Catalysed by transketolase: BJAB0715_01750.
* Cadaverine <=> 5-Aminopentanal. Cadaverine + H2O + Oxygen <=> 5-Aminopentanal + Ammonia + Hydrogen peroxide (R06740, EC 1.4.3.21). Catalysed by primary-amine oxidase: BJAB0715_02112.
* AMP <=> ADP. ATP + AMP <=> 2 ADP (R00127, EC 2.7.4.3). Catalysed by adenylate kinase: BJAB0715_01137.
* IMP <=> 1-(5'-Phosphoribosyl)-5-formamido-4-imidazolecarboxamide. IMP + H2O <=> 1-(5'-Phosphoribosyl)-5-formamido-4-imidazolecarboxamide (R01127, EC 3.5.4.10). Catalysed by phosphoribosylaminoimidazolecarboxamide formyltransferase / IMP cyclohydrolase: BJAB0715_02571.
* IMP <=> Xanthosine 5'-phosphate. IMP + NAD+ + H2O <=> Xanthosine 5'-phosphate + NADH + H+ (R01130, EC 1.1.1.205). Catalysed by IMP dehydrogenase: BJAB0715_03701.
* Xanthosine 5'-phosphate <=> Xanthine. Xanthosine 5'-phosphate + Diphosphate <=> Xanthine + 5-Phospho-alpha-D-ribose 1-diphosphate (R02142, EC 2.4.2.22, 2.4.2.8). Catalysed by hypoxanthine phosphoribosyltransferase: BJAB0715_00026; xanthine phosphoribosyltransferase: BJAB0715_03384.
* Xanthosine 5'-phosphate <=> Xanthosine. Xanthosine 5'-phosphate + H2O <=> Xanthosine + Orthophosphate (R02719, EC 3.1.3.5). Catalysed by 5'-nucleotidase: BJAB0715_01978; 5'/3'-nucleotidase: BJAB0715_02820.
* Xanthosine <=> Xanthine. Xanthosine + Orthophosphate <=> Xanthine + alpha-D-Ribose 1-phosphate (R02297, EC 2.4.2.1). Catalysed by purine/pyrimidine-nucleoside phosphorylase: BJAB0715_00364.
* L-Asparagine <=> L-Aspartate. L-Asparagine + H2O <=> L-Aspartate + Ammonia (R00485, EC 3.5.1.1, 3.5.1.38). Catalysed by L-asparaginase: BJAB0715_00463; glutamin-(asparagin-)ase: BJAB0715_01686.
* Sulfate <=> Adenylyl sulfate. ATP + Sulfate <=> Diphosphate + Adenylyl sulfate (R00529, EC 2.7.7.4). Catalysed by sulfate adenylyltransferase subunit 1: BJAB0715_01115; sulfate adenylyltransferase subunit 2: BJAB0715_01114.
* L-Asparagine <=> L-Aspartate. ATP + L-Aspartate + L-Glutamine + H2O <=> AMP + Diphosphate + L-Asparagine + L-Glutamate (R00578, EC 6.3.5.4). Catalysed by asparagine synthase (glutamine-hydrolysing): BJAB0715_01018.
* Ethanol <=> Acetaldehyde. Ethanol + NADP+ <=> Acetaldehyde + NADPH + H+ (R00746, EC 1.1.1.2). Catalysed by alcohol/geraniol dehydrogenase (NADP+): BJAB0715_03822; alcohol dehydrogenase (NADP+): BJAB0715_02047.
* Ethanol <=> Acetaldehyde. Ethanol + NAD+ <=> Acetaldehyde + NADH + H+ (R00754, EC 1.1.1.1). Catalysed by alcohol dehydrogenase: BJAB0715_02302, BJAB0715_03099; S-(hydroxymethyl)glutathione dehydrogenase / alcohol dehydrogenase: BJAB0715_01996; alcohol dehydrogenase: BJAB0715_02408.
* 5-Phosphoribosylamine <=> 5-Phospho-alpha-D-ribose 1-diphosphate. 5-Phosphoribosylamine + Diphosphate + L-Glutamate <=> L-Glutamine + 5-Phospho-alpha-D-ribose 1-diphosphate + H2O (R01072, EC 2.4.2.14). Catalysed by amidophosphoribosyltransferase: BJAB0715_02648.
* L-Leucine <=> 4-Methyl-2-oxopentanoate. L-Leucine + 2-Oxoglutarate <=> 4-Methyl-2-oxopentanoate + L-Glutamate (R01090, EC 2.6.1.42). Catalysed by branched-chain amino acid aminotransferase: BJAB0715_03307.
* Butanoyl-CoA <=> Crotonoyl-CoA. Butanoyl-CoA + FAD <=> FADH2 + Crotonoyl-CoA (R01175, EC 1.3.8.1, 1.3.8.7). Catalysed by butyryl-CoA dehydrogenase: BJAB0715_00153; acyl-CoA dehydrogenase: BJAB0715_01298, BJAB0715_01850, BJAB0715_02129, BJAB0715_03364.
* alpha-D-Glucose <=> beta-D-Glucose (R01602, EC 5.1.3.3). Catalysed by aldose 1-epimerase: BJAB0715_01079.
* Apo-[acyl-carrier protein] <=> Acyl-carrier protein. CoA + Apo-[acyl-carrier protein] <=> Adenosine 3',5'-bisphosphate + Acyl-carrier protein (R01625, EC 2.7.8.7). Catalysed by enterobactin synthetase component D / holo-[acyl-carrier protein] synthase: BJAB0715_02777.
* (S)-3-Hydroxybutanoyl-CoA <=> Acetoacetyl-CoA. (S)-3-Hydroxybutanoyl-CoA + NAD+ <=> Acetoacetyl-CoA + NADH + H+ (R01975, EC 1.1.1.35). Catalysed by 3-hydroxyacyl-CoA dehydrogenase / enoyl-CoA hydratase / 3-hydroxybutyryl-CoA epimerase: BJAB0715_03253; 3-hydroxyacyl-CoA dehydrogenase / enoyl-CoA hydratase / 3-hydroxybutyryl-CoA epimerase / enoyl-CoA isomerase: BJAB0715_00348.
* N-Acetylornithine <=> N-Acetyl-L-glutamate 5-semialdehyde. N-Acetylornithine + 2-Oxoglutarate <=> N-Acetyl-L-glutamate 5-semialdehyde + L-Glutamate (R02283, EC 2.6.1.11). Catalysed by acetylornithine/N-succinyldiaminopimelate aminotransferase: BJAB0715_02200.
* Long-chain aldehyde <=> Long-chain acyl-CoA. Long-chain aldehyde + CoA + NADP+ <=> Long-chain acyl-CoA + NADPH + H+ (R02620, EC 1.2.1.-). Catalysed by fatty acyl-CoA reductase: BJAB0715_03579.
* Long-chain alcohol <=> Wax ester. Long-chain acyl-CoA + Long-chain alcohol <=> CoA + Wax ester (R13459, EC 2.3.1.75). Catalysed by wax synthase / diacylglycerol O-acyltransferase: BJAB0715_03177.
* (R,R)-Butane-2,3-diol <=> (R)-Acetoin. (R,R)-Butane-2,3-diol + NAD+ <=> (R)-Acetoin + NADH + H+ (R02946, EC 1.1.1.4). Catalysed by (R,R)-butanediol dehydrogenase / meso-butanediol dehydrogenase / diacetyl reductase: BJAB0715_01924; meso-butanediol dehydrogenase / (S,S)-butanediol dehydrogenase / diacetyl reductase: BJAB0715_01923.
* (S)-3-Hydroxybutanoyl-CoA <=> Crotonoyl-CoA. (S)-3-Hydroxybutanoyl-CoA <=> Crotonoyl-CoA + H2O (R03026, EC 4.2.1.17). Catalysed by enoyl-CoA hydratase: BJAB0715_00154, BJAB0715_01524, BJAB0715_01576; 3-hydroxyacyl-CoA dehydrogenase / enoyl-CoA hydratase / 3-hydroxybutyryl-CoA epimerase: BJAB0715_03253; 3-hydroxyacyl-CoA dehydrogenase / enoyl-CoA hydratase / 3-hydroxybutyryl-CoA epimerase / enoyl-CoA isomerase: BJAB0715_00348.
* (S)-2-Methylbutanoyl-CoA <=> 2-Methylbut-2-enoyl-CoA. (S)-2-Methylbutanoyl-CoA + Acceptor <=> 2-Methylbut-2-enoyl-CoA + Reduced acceptor (R03172, EC 1.3.8.1, 1.3.8.7). Catalysed by butyryl-CoA dehydrogenase: BJAB0715_00153; acyl-CoA dehydrogenase: BJAB0715_01298, BJAB0715_01850, BJAB0715_02129, BJAB0715_03364.
* (S,S)-Butane-2,3-diol <=> (S)-Acetoin. (S,S)-Butane-2,3-diol + NAD+ <=> (S)-Acetoin + NADH + H+ (R03707, EC 1.1.1.76). Catalysed by meso-butanediol dehydrogenase / (S,S)-butanediol dehydrogenase / diacetyl reductase: BJAB0715_01923.
* 5-Phosphoribosylamine <=> 5'-Phosphoribosylglycinamide. ATP + 5-Phosphoribosylamine + Glycine <=> ADP + Orthophosphate + 5'-Phosphoribosylglycinamide (R04144, EC 6.3.4.13). Catalysed by phosphoribosylamine---glycine ligase: BJAB0715_02572.
* 5'-Phosphoribosylglycinamide <=> 5'-Phosphoribosyl-N-formylglycinamide. 10-Formyltetrahydrofolate + 5'-Phosphoribosylglycinamide <=> Tetrahydrofolate + 5'-Phosphoribosyl-N-formylglycinamide (R04325, EC 2.1.2.2). Catalysed by phosphoribosylglycinamide formyltransferase 1: BJAB0715_02978.
* 5'-Phosphoribosyl-N-formylglycinamide <=> 2-(Formamido)-N1-(5'-phosphoribosyl)acetamidine. ATP + 5'-Phosphoribosyl-N-formylglycinamide + L-Glutamine + H2O <=> ADP + Orthophosphate + 2-(Formamido)-N1-(5'-phosphoribosyl)acetamidine + L-Glutamate (R04463, EC 6.3.5.3). Catalysed by phosphoribosylformylglycinamidine synthase: BJAB0715_02956.
* 2-(Formamido)-N1-(5'-phosphoribosyl)acetamidine <=> Aminoimidazole ribotide. ATP + 2-(Formamido)-N1-(5'-phosphoribosyl)acetamidine <=> ADP + Orthophosphate + Aminoimidazole ribotide (R04208, EC 6.3.3.1). Catalysed by phosphoribosylformylglycinamidine cyclo-ligase: BJAB0715_02977.
* Aminoimidazole ribotide <=> 5-Carboxyamino-1-(5-phospho-D-ribosyl)imidazole. ATP + Aminoimidazole ribotide + HCO3- <=> ADP + Orthophosphate + 5-Carboxyamino-1-(5-phospho-D-ribosyl)imidazole (R07404, EC 6.3.4.18). Catalysed by 5-(carboxyamino)imidazole ribonucleotide synthase: BJAB0715_00039.
* 5-Carboxyamino-1-(5-phospho-D-ribosyl)imidazole <=> 1-(5-Phospho-D-ribosyl)-5-amino-4-imidazolecarboxylate (R07405, EC 5.4.99.18). Catalysed by 5-(carboxyamino)imidazole ribonucleotide mutase: BJAB0715_00038.
* 1-(5-Phospho-D-ribosyl)-5-amino-4-imidazolecarboxylate <=> 1-(5'-Phosphoribosyl)-5-amino-4-(N-succinocarboxamide)-imidazole. ATP + 1-(5-Phospho-D-ribosyl)-5-amino-4-imidazolecarboxylate + L-Aspartate <=> ADP + Orthophosphate + 1-(5'-Phosphoribosyl)-5-amino-4-(N-succinocarboxamide)-imidazole (R04591, EC 6.3.2.6). Catalysed by phosphoribosylaminoimidazole-succinocarboxamide synthase: BJAB0715_03809.
* 1-(5'-Phosphoribosyl)-5-amino-4-(N-succinocarboxamide)-imidazole <=> 1-(5'-Phosphoribosyl)-5-amino-4-imidazolecarboxamide. 1-(5'-Phosphoribosyl)-5-amino-4-(N-succinocarboxamide)-imidazole <=> Fumarate + 1-(5'-Phosphoribosyl)-5-amino-4-imidazolecarboxamide (R04559, EC 4.3.2.2). Catalysed by adenylosuccinate lyase: BJAB0715_02828.
* 1-(5'-Phosphoribosyl)-5-amino-4-imidazolecarboxamide <=> 1-(5'-Phosphoribosyl)-5-formamido-4-imidazolecarboxamide. 10-Formyltetrahydrofolate + 1-(5'-Phosphoribosyl)-5-amino-4-imidazolecarboxamide <=> Tetrahydrofolate + 1-(5'-Phosphoribosyl)-5-formamido-4-imidazolecarboxamide (R04560, EC 2.1.2.3). Catalysed by phosphoribosylaminoimidazolecarboxamide formyltransferase / IMP cyclohydrolase: BJAB0715_02571.
* 5'-Phosphoribosylglycinamide <=> 5'-Phosphoribosyl-N-formylglycinamide. Formate + ATP + 5'-Phosphoribosylglycinamide <=> ADP + Orthophosphate + 5'-Phosphoribosyl-N-formylglycinamide (R06974, EC 6.3.1.21). Catalysed by phosphoribosylglycinamide formyltransferase 2: BJAB0715_01695.
* (2S,3S)-3-Hydroxy-2-methylbutanoyl-CoA <=> 2-Methylacetoacetyl-CoA. (2S,3S)-3-Hydroxy-2-methylbutanoyl-CoA + NAD+ <=> 2-Methylacetoacetyl-CoA + NADH + H+ (R04203, EC 1.1.1.35). Catalysed by 3-hydroxyacyl-CoA dehydrogenase / enoyl-CoA hydratase / 3-hydroxybutyryl-CoA epimerase: BJAB0715_03253; 3-hydroxyacyl-CoA dehydrogenase / enoyl-CoA hydratase / 3-hydroxybutyryl-CoA epimerase / enoyl-CoA isomerase: BJAB0715_00348.
* (2S,3S)-3-Hydroxy-2-methylbutanoyl-CoA <=> 2-Methylbut-2-enoyl-CoA. (2S,3S)-3-Hydroxy-2-methylbutanoyl-CoA <=> 2-Methylbut-2-enoyl-CoA + H2O (R04204, EC 4.2.1.17). Catalysed by enoyl-CoA hydratase: BJAB0715_00154, BJAB0715_01524, BJAB0715_01576; 3-hydroxyacyl-CoA dehydrogenase / enoyl-CoA hydratase / 3-hydroxybutyryl-CoA epimerase: BJAB0715_03253; 3-hydroxyacyl-CoA dehydrogenase / enoyl-CoA hydratase / 3-hydroxybutyryl-CoA epimerase / enoyl-CoA isomerase: BJAB0715_00348.
* 2-Octaprenyl-6-methoxy-1,4-benzoquinone <=> 2-Octaprenyl-3-methyl-6-methoxy-1,4-benzoquinone. 2-Octaprenyl-6-methoxy-1,4-benzoquinone + S-Adenosyl-L-methionine <=> 2-Octaprenyl-3-methyl-6-methoxy-1,4-benzoquinone + S-Adenosyl-L-homocysteine (R04990). Catalysed by demethylmenaquinone methyltransferase / 2-methoxy-6-polyprenyl-1,4-benzoquinol methylase: BJAB0715_00389.
* 2-Octaprenyl-3-methyl-5-hydroxy-6-methoxy-1,4-benzoquinone <=> Ubiquinone-8. 2-Octaprenyl-3-methyl-5-hydroxy-6-methoxy-1,4-benzoquinone + S-Adenosyl-L-methionine <=> Ubiquinone-8 + S-Adenosyl-L-homocysteine (R05614, EC 2.1.1.64). Catalysed by 2-polyprenyl-6-hydroxyphenyl methylase / 3-demethylubiquinone-9 3-methyltransferase: BJAB0715_00074.
* meso-2,3-Butanediol <=> (S)-Acetoin. meso-2,3-Butanediol + NAD+ <=> (S)-Acetoin + NADH + H+ (R10504, EC 1.1.1.-). Catalysed by (R,R)-butanediol dehydrogenase / meso-butanediol dehydrogenase / diacetyl reductase: BJAB0715_01924.
* meso-2,3-Butanediol <=> (R)-Acetoin. meso-2,3-Butanediol + NAD+ <=> (R)-Acetoin + NADH + H+ (R10505, EC 1.1.1.-). Catalysed by meso-butanediol dehydrogenase / (S,S)-butanediol dehydrogenase / diacetyl reductase: BJAB0715_01923.
* Very-long-chain acyl-CoA <=> Very-long-chain alpha-carboxyacyl-CoA. ATP + Very-long-chain acyl-CoA + HCO3- <=> ADP + Orthophosphate + Very-long-chain alpha-carboxyacyl-CoA (R13256, EC 6.4.1.-). Catalysed by acetyl-CoA/propionyl-CoA/long-chain acyl-CoA carboxylase, biotin carboxylase, biotin carboxyl carrier protein: BJAB0715_01446.
* UDP-glucose <=> D-Glucose 1-phosphate. UTP + D-Glucose 1-phosphate <=> Diphosphate + UDP-glucose (R00289, EC 2.7.7.9). Catalysed by UTP--glucose-1-phosphate uridylyltransferase: BJAB0715_00111.
* UDP-glucose <=> alpha,alpha'-Trehalose 6-phosphate. UDP-glucose + alpha-D-Glucose 6-phosphate <=> UDP + alpha,alpha'-Trehalose 6-phosphate (R02737, EC 2.4.1.15). Catalysed by trehalose 6-phosphate synthase: BJAB0715_00795.
* alpha,alpha'-Trehalose 6-phosphate <=> alpha,alpha-Trehalose. alpha,alpha'-Trehalose 6-phosphate + H2O <=> alpha,alpha-Trehalose + Orthophosphate (R02778, EC 3.1.3.12). Catalysed by trehalose 6-phosphate phosphatase: BJAB0715_00796.
* Enzyme N6-(dihydrolipoyl)lysine + NAD+ <=> Enzyme N6-(lipoyl)lysine + NADH + H+ (R07618, EC 1.8.1.4). Catalysed by dihydrolipoyl dehydrogenase: BJAB0715_01922, BJAB0715_03081, BJAB0715_03335.

Modules complete in this genome:
* Valine/isoleucine biosynthesis, pyruvate => valine / 2-oxobutanoate => isoleucine (M00019)
* Cysteine biosynthesis, serine => cysteine (M00021)
* Shikimate pathway, phosphoenolpyruvate + erythrose-4P => chorismate (M00022)
* Tryptophan biosynthesis, chorismate => tryptophan (M00023)
* Phenylalanine biosynthesis, chorismate => phenylpyruvate => phenylalanine (M00024)
* Histidine biosynthesis, PRPP => histidine (M00026)
* Tyrosine biosynthesis, chorismate => arogenate => tyrosine (M00040)
* Glyoxylate cycle (M00012)
* Threonine biosynthesis, aspartate => homoserine => threonine (M00018)
* Heme biosynthesis, plants and bacteria, glutamate => heme (M00121)
* Leucine biosynthesis, 2-oxoisovalerate => 2-oxoisocaproate (M00432)
* Siroheme biosynthesis, glutamyl-tRNA => siroheme (M00846)

Related pathways:
* Glycolysis / Gluconeogenesis; Citrate cycle (TCA cycle); Pentose phosphate pathway; Ascorbate and aldarate metabolism; Ubiquinone and other terpenoid-quinone biosynthesis; Arginine biosynthesis; Purine metabolism; Alanine, aspartate and glutamate metabolism; Glycine, serine and threonine metabolism; Monobactam biosynthesis; Cysteine and methionine metabolism; Valine, leucine and isoleucine degradation; Valine, leucine and isoleucine biosynthesis; Lysine biosynthesis; Carbapenem biosynthesis; Histidine metabolism; Tryptophan metabolism; Phenylalanine, tyrosine and tryptophan biosynthesis; Novobiocin biosynthesis; Phosphonate and phosphinate metabolism; Cyanoamino acid metabolism; Starch and sucrose metabolism; Streptomycin biosynthesis; Glycerophospholipid metabolism; alpha-Linolenic acid metabolism; Glyoxylate and dicarboxylate metabolism; Butanoate metabolism; Riboflavin metabolism; Pantothenate and CoA biosynthesis; Porphyrin metabolism; Terpenoid backbone biosynthesis; Biosynthesis of various alkaloids; Biosynthesis of various other secondary metabolites; Biosynthesis of various plant secondary metabolites; Biosynthesis of siderophore group nonribosomal peptides
